24_shewanella_putrefaciens_gca_002157365 (hariszaf/metabolic_toy_model): Lipopolysaccharide biosynthesis
Organism: an organism or community that the file does not name
17 reactions and 18 genes.
The model file names no subsystems; reactions are grouped by the subsystem or pathway that their identifiers have in BiGG, VMH, KEGG or MetaCyc, so a group may be only a fragment of its pathway.

reaction | equation | compartment | EC | gene rule | PMID
phosphoenolpyruvate:D-arabinose-5-phosphate C-(1-carboxyvinyl)transferase (phosphate-hydrolysing, 2-carboxy-2-oxoethyl-forming) | H2O + Phosphoenolpyruvate + D-Arabinose5-phosphate -> Phosphate + 3-Deoxy-D-manno-octulosonate8-phosphate | cytosol | 2.5.1.55, 4.1.2.16 | ENSB:FmK4gHd-t1qYzxO | -
3-Deoxy-D-manno-octulosonate-8-phosphate 8-phosphohydrolase | H2O + 3-Deoxy-D-manno-octulosonate8-phosphate -> Phosphate + KDO | cytosol | 3.1.3.45 | ENSB:wVtIB93iKqJt7CZ | -
CTP:3-deoxy-D-manno-octulosonate cytidylyltransferase | CTP + KDO -> PPi + H+ + CMP-KDO | cytosol | 2.7.7.38 | ENSB:1d0vzP-oCCFYWPR | -
CMP-3-deoxy-D-manno-oct-2-ulosonate:(KDO)-lipid IVA 3-deoxy-D-manno-oct-2-ulosonate transferase | CMP-KDO + KDO-lipid IV(A) <-> CMP + H+ + kdo2-lipid iva | cytosol | 2.4.99.13 | ENSB:f0rzY--Zq51ATVN | -
Endotoxin Synthesis (lauroyl transferase) | kdo2-lipid iva + Dodecanoyl-ACP -> Lauroyl-KDO2-lipid IV(A) + ACP | cytosol | 2.3.1.-, 2.3.1.241 | ENSB:nxMDKsDPl83nE0M | -
Endotoxin Synthesis (myristoyl transferase) | Lauroyl-KDO2-lipid IV(A) + Myristoyl-ACP -> kdo2-lipid a + ACP | cytosol | 2.3.1.- | ENSB:DX2uwEtqICPKr_w | -
CMP-3-deoxy-D-manno-oct-2-ulosonate:lipid IVA 3-deoxy-D-manno-oct-2-ulosonate transferase | CMP-KDO + Lipid IV(A) <-> CMP + H+ + KDO-lipid IV(A) | cytosol | 2.4.99.12 | ENSB:f0rzY--Zq51ATVN | -
ATP:(KDO)-lipid IVA 3-deoxy-alpha-D-manno-oct-2-ulopyranose 4-phosphotransferase | ATP + KDO-lipid IV(A) -> ADP + H+ + 4-O-Phospho-alpha-Kdo-(2->6)-lipid IVA | cytosol | 2.7.1.166 | ENSB:zf8mexWX7RojcnZ | -
ATP:D-glycero-beta-D-manno-heptose 7-phosphate 1-phosphotransferase | ATP + D-Glycero-D-manno-heptose7-phosphate -> ADP + H+ + D-Glycero-D-manno-heptose1-7-bisphosphate | cytosol | 2.7.1.167 | ENSB:h_lJKsJR_4fwH98 or ENSB:h_lJKsJR_4fwH98 | -
D-glycero-beta-D-manno-heptose 1,7-bisphosphate 7-phosphohydrolase | H2O + D-Glycero-D-manno-heptose1-7-bisphosphate -> Phosphate + D-Glycero-D-manno-heptose1-phosphate | cytosol | 3.1.3.82 | ENSB:RntZA87VJfHglya | -
ATP:D-glycero-beta-D-manno-heptose 1-phosphate adenylyltransferase | ATP + D-Glycero-D-manno-heptose1-phosphate -> PPi + ADP-D-glycero-D-manno-heptose | cytosol | 2.7.7.70 | ENSB:h_lJKsJR_4fwH98 or ENSB:h_lJKsJR_4fwH98 | -
(R)-3-Hydroxytetradecanoly-[acyl-carrier-protein]:UDP-N-acetyl-glucosamine 3-O-(3-hydroxytetradecanoyl)transferase | UDP-N-acetylglucosamine + H+ + HMA -> UDP-3-O-(beta-hydroxymyristoyl)-N-acetylglucosamine + ACP | cytosol | 2.3.1.129 | ENSB:2p4ZMHoYkGH9Ji_ or ENSB:CGKsVl87sHtJkEE or ENSB:vWCwx6DQRFInW2k or ENSB:3b-kNMGc3oNsE8X | -
UDP-3-O-[(3R)-3-hydroxymyristoyl]-N-acetylglucosamine amidohydrolase | H2O + UDP-3-O-(beta-hydroxymyristoyl)-N-acetylglucosamine <-> Acetate + UDP-3-O-(beta-hydroxymyristoyl)-D-glucosamine | cytosol | 3.5.1.108 | ENSB:JBTJ3FDfbcgwvhq | -
(3R)-3-hydroxymyristoyl-[acyl-carrier protein]:UDP-3-O-[(3R)-3-hydroxymyristoyl]-alpha-D-glucosamine N-acetyltransferase | UDP-3-O-(beta-hydroxymyristoyl)-D-glucosamine + HMA -> UDP-2,3-bis(3-hydroxytetradecanoyl)glucosamine + ACP | cytosol | 2.3.1.191 | ENSB:n9U3x3vrg6van_3 | -
UDP-2,3-bis(3-hydroxytetradecanoyl)glucosamine:2,3-bis-(3-hydroxytetradecanoyl)-alpha-D-glucosaminyl-1-phosphate 2,3-bis(3-hydroxytetradecanoyl)-glucosaminyltransferase | UDP-2,3-bis(3-hydroxytetradecanoyl)glucosamine + Lipid X <-> UDP + Lipid A disaccharide | cytosol | 2.4.1.182 | ENSB:2Pt7PFgpD6EwMNC | -
ATP:2,3,2',3'-tetrakis(3-hydroxytetradecanoyl)-D-glucosaminyl-beta-D-1,6-glucosaminyl-alpha-phosphate 4-O'-phosphotransferase | ATP + Lipid A disaccharide -> ADP + H+ + Lipid IV(A) | cytosol | 2.7.1.130 | ENSB:kt1NMXSrB78PcXK | -
UDP-2,3-bis[(3R)-3-hydroxymyristoyl]-alpha-D-glucosamine 2,3-bis[(3R)-3-hydroxymyristoyl]-beta-D-glucosaminyl 1-phosphate phosphohydrolase | H2O + UDP-2,3-bis(3-hydroxytetradecanoyl)glucosamine -> 2 H+ + UMP + Lipid X | cytosol | 3.6.1.54 | ENSB:Sg7gTyNd5f0_ev8 | -